AGORA2 Stenotrophomonas maltophilia EPM1: Glutamate metabolism
Organism: Stenotrophomonas maltophilia EPM1
10 reactions and 13 genes.

1. D-Glutamate hydro-lyase (cyclizing) (GLUHL)
   D-Glutamate ⇌ 5-Oxo-D-proline + H2O  (cytosol)
   Genes: EPM1_RS07450 or WP_005410182.1

2. glutamate racemase (GLUR), EC 5.1.1.3
   D-Glutamate ⇌ L-glutamate  (cytosol)
   Genes: EPM1_RS02935 or WP_005414522.1
   MetaNetX MNXR31606

3. L-Alanine Transaminase (ALATA_L), EC 2.6.1.2
   2-Oxoglutarate + L-alanine ⇌ L-glutamate + Pyruvate  (cytosol)
   Rhea 19456; KEGG R00258; MetaNetX MNXR95698

4. ATP:L-glutamate 1-phosphotransferase (G1PT)
   ATP + L-glutamate + H+ ⇌ ADP + L-Glutamyl 1-phosphate  (cytosol)
   Genes: EPM1_RS04170 or WP_005414330.1

5. Glutamine Synthetase (GLNS), EC 6.3.1.2
   ATP + L-glutamate + Ammonium → ADP + L-glutamine + H+ + phosphate  (cytosol)
   Genes: K7574_RS07080 [WP_005408818.1] or EPM1_RS19875
   Rhea 16172; KEGG R00253; MetaNetX MNXR100024

6. glutaminase (GLUN), EC 1.4.1.13, 1.4.7.1, 3.5.1.2, 3.5.1.38, 4.3.3.6, 6.3.4.2, 6.3.5.2, 6.3.5.4, 6.3.5.5
   L-glutamine + H2O → L-glutamate + Ammonium  (cytosol)
   Genes: EPM1_RS04390
   Rhea 15892; KEGG R00256; MetaNetX MNXR100030

7. Glutamate Decarboxylase (GLUDC), EC 4.1.1.15
   L-glutamate + H+ → 4-Aminobutanoate + CO2  (cytosol)
   Genes: WP_005414729.1
   Rhea 17788; KEGG R00261; MetaNetX MNXR95942

8. L-Glutamate:NADP+ oxidoreductase (transaminating) (GLUOX), EC 1.4.1.13
   2 L-glutamate + NADP+ ⇌ 2-Oxoglutarate + L-glutamine + H+ + NADPH  (cytosol)
   Genes: EPM1_RS20080 and EPM1_RS20075
   MetaNetX MNXR31609

9. 1-pyrroline-5-carboxylate dehydrogenase (P5CD), EC 1.5.1.12
   1-Pyrroline-5-carboxylate + 2 H2O + NAD+ → L-glutamate + H+ + NADH  (cytosol)
   Genes: EPM1_RS18865
   MetaNetX MNXR69619

10. 1-pyrroline-5-carboxylate dehydrogenase (PUTA3), EC 1.5.1.12
   L-Glutamate 5-semialdehyde + H2O + NAD+ → L-glutamate + 2 H+ + NADH  (cytosol)
   Genes: EPM1_RS18865
   MetaNetX MNXR32297